# Cardiolipin Biosynthesis CL(18:0/20:2(11Z,14Z)/22:5(4Z,7Z,10Z,13Z,16Z)/20:4(5Z,8Z,11Z,14Z)) (SMP0651051)

Organism: Rattus norvegicus
Category: Metabolite Pathway / Metabolic

## Description
Cardiolipin (CL) is an important component of the inner mitochondrial membrane where it constitutes about 20% of the total lipid composition. It is essential for the optimal function of numerous enzymes that are involved in mitochondrial energy metabolism (Wikipedia). Cardiolipin biosynthesis occurs mainly in the mitochondria, but there also exists an alternative synthesis route for CDP-diacylglycerol that takes place in the endoplasmic reticulum. This second route may supplement this pathway. All membrane-localized enzymes are coloured dark green in the image. First, dihydroxyacetone phosphate (or glycerone phosphate) from glycolysis is used by the cytosolic enzyme glycerol-3-phosphate dehydrogenase [NAD(+)] to synthesize sn-glycerol 3-phosphate. Second, the mitochondrial outer membrane enzyme glycerol-3-phosphate acyltransferase esterifies an acyl-group to the sn-1 position of sn-glycerol 3-phosphate to form 1-acyl-sn-glycerol 3-phosphate (lysophosphatidic acid or LPA). Third, the enzyme 1-acyl-sn-glycerol-3-phosphate acyltransferase converts LPA into phosphatidic acid (PA or 1,2-diacyl-sn-glycerol 3-phosphate) by esterifying an acyl-group to the sn-2 position of the glycerol backbone. PA is then transferred to the inner mitochondrial membrane to continue cardiolipin synthesis. Fourth, magnesium-dependent phosphatidate cytidylyltransferase catalyzes the conversion of PA into CDP-diacylglycerol. Fifth, CDP-diacylglycerol--glycerol-3-phosphate 3-phosphatidyltransferase synthesizes phosphatidylglycerophosphate (PGP). Sixth, phosphatidylglycerophosphatase and protein-tyrosine phosphatase dephosphorylates PGP to form phosphatidylglycerol (PG). Last, cardiolipin synthase catalyzes the synthesis of cardiolipin by transferring a phosphatidyl group from a second CDP-diacylglycerol to PG. It requires a divalent metal cation cofactor.

## References
PMID 15057822, PMID 22673903, PMID 15489334, PMID 15632090